# Metabolic pathways - Phyllobacterium zundukense (part 5 of 10)
KEGG pathway pht01100
Organism: Phyllobacterium zundukense (Prokaryotes > Bacteria > Alphaproteobacteria > Phyllobacterium)
Genes are placed on KEGG's reference pathway by orthology. The organism may not use every step.

Ethylmalonyl pathway (module M00373, partly present):
Step 11: L-Malyl-CoA <=> (S)-Malate. Reaction R10612. No gene is listed for this step.
Step 12: From the product of step 9: Propanoyl-CoA <=> (S)-Methylmalonyl-CoA. Reaction R01859 (BLM14_07875, BLM14_10125), as in step 1 of module M00741.
Step 13: (S)-Methylmalonyl-CoA <=> (R)-Methylmalonyl-CoA. Reaction R02765 (BLM14_10305), as in step 2 of module M00741.
Step 14: (R)-Methylmalonyl-CoA <=> Succinyl-CoA. Reaction R00833 (BLM14_12705, BLM14_12710), as in step 3 of module M00741.

Pimeloyl-ACP biosynthesis, BioC-BioH pathway, malonyl-ACP => pimeloyl-ACP (module M00572, partly present):
Step 1: Malonyl-[acyl-carrier protein] <=> Malonyl-[acp] methyl ester. Reaction R09543. No gene is listed for this step.
Step 2: Malonyl-[acp] methyl ester <=> 3-Ketoglutaryl-[acp] methyl ester. Malonyl-[acp] methyl ester + Malonyl-[acyl-carrier protein] <=> 3-Ketoglutaryl-[acp] methyl ester + CO2 + Acyl-carrier protein (R10115, EC 2.3.1.179, 2.3.1.41). Catalysed by 3-oxoacyl-[acyl-carrier-protein] synthase I: BLM14_15695; 3-oxoacyl-[acyl-carrier-protein] synthase II: BLM14_05670, BLM14_05675, BLM14_11330.
Step 3: 3-Ketoglutaryl-[acp] methyl ester <=> 3-Hydroxyglutaryl-[acp] methyl ester. 3-Ketoglutaryl-[acp] methyl ester + NADPH + H+ <=> 3-Hydroxyglutaryl-[acp] methyl ester + NADP+ (R10116, EC 1.1.1.100). Catalysed by 3-oxoacyl-[acyl-carrier protein] reductase: BLM14_00050, BLM14_03495, BLM14_11340, fabG, BLM14_18040, BLM14_18085, BLM14_22105, BLM14_25600, BLM14_26730.
Step 4: 3-Hydroxyglutaryl-[acp] methyl ester <=> Enoylglutaryl-[acp] methyl ester. 3-Hydroxyglutaryl-[acp] methyl ester <=> Enoylglutaryl-[acp] methyl ester + H2O (R10117, EC 4.2.1.59). Catalysed by 3-hydroxyacyl-[acyl-carrier-protein] dehydratase: BLM14_08250.
Step 5: Enoylglutaryl-[acp] methyl ester <=> Glutaryl-[acp] methyl ester. Enoylglutaryl-[acp] methyl ester + NADPH + H+ <=> Glutaryl-[acp] methyl ester + NADP+ (R10118, EC 1.3.1.10). Catalysed by enoyl-[acyl-carrier protein] reductase I: BLM14_13245, BLM14_15700.
Step 6: Glutaryl-[acp] methyl ester <=> 3-Ketopimeloyl-[acp] methyl ester. Glutaryl-[acp] methyl ester + Malonyl-[acyl-carrier protein] <=> 3-Ketopimeloyl-[acp] methyl ester + CO2 + Acyl-carrier protein (R10119, EC 2.3.1.179, 2.3.1.41). Catalysed by 3-oxoacyl-[acyl-carrier-protein] synthase I: BLM14_15695; 3-oxoacyl-[acyl-carrier-protein] synthase II: BLM14_05670, BLM14_05675, BLM14_11330.
Step 7: 3-Ketopimeloyl-[acp] methyl ester <=> 3-Hydroxypimeloyl-[acp] methyl ester. 3-Ketopimeloyl-[acp] methyl ester + NADPH + H+ <=> 3-Hydroxypimeloyl-[acp] methyl ester + NADP+ (R10120, EC 1.1.1.100). Catalysed by 3-oxoacyl-[acyl-carrier protein] reductase: BLM14_00050, BLM14_03495, BLM14_11340, fabG, BLM14_18040, BLM14_18085, BLM14_22105, BLM14_25600, BLM14_26730.
Step 8: 3-Hydroxypimeloyl-[acp] methyl ester <=> Enoylpimeloyl-[acp] methyl ester. 3-Hydroxypimeloyl-[acp] methyl ester <=> Enoylpimeloyl-[acp] methyl ester + H2O (R10121, EC 4.2.1.59). Catalysed by 3-hydroxyacyl-[acyl-carrier-protein] dehydratase: BLM14_08250.
Step 9: Enoylpimeloyl-[acp] methyl ester <=> Pimeloyl-[acyl-carrier protein] methyl ester. Enoylpimeloyl-[acp] methyl ester + NADPH + H+ <=> Pimeloyl-[acyl-carrier protein] methyl ester + NADP+ (R10122, EC 1.3.1.10). Catalysed by enoyl-[acyl-carrier protein] reductase I: BLM14_13245, BLM14_15700.
Step 10: Pimeloyl-[acyl-carrier protein] methyl ester <=> Pimeloyl-[acyl-carrier protein]. Reaction R09725. No gene is listed for this step.

Phenylacetate degradation, phenylaxetate => acetyl-CoA/succinyl-CoA (module M00878, partly present):
Step 1: Phenylacetic acid <=> Phenylacetyl-CoA. ATP + Phenylacetic acid + CoA <=> AMP + Diphosphate + Phenylacetyl-CoA (R02539, EC 6.2.1.30). Catalysed by phenylacetate-CoA ligase: BLM14_25515.
Step 2: Phenylacetyl-CoA <=> 2-(1,2-Epoxy-1,2-dihydrophenyl)acetyl-CoA. Phenylacetyl-CoA + Oxygen + NADPH + H+ <=> 2-(1,2-Epoxy-1,2-dihydrophenyl)acetyl-CoA + H2O + NADP+ (R09838, EC 1.14.13.149). Catalysed by ring-1,2-phenylacetyl-CoA epoxidase subunit PaaA: BLM14_25465, BLM14_25490; ring-1,2-phenylacetyl-CoA epoxidase subunit PaaB: BLM14_25470; ring-1,2-phenylacetyl-CoA epoxidase subunit PaaC: BLM14_25475; ring-1,2-phenylacetyl-CoA epoxidase subunit PaaD: BLM14_25480; ring-1,2-phenylacetyl-CoA epoxidase subunit PaaE: BLM14_25485.
Step 3: 2-(1,2-Epoxy-1,2-dihydrophenyl)acetyl-CoA <=> 2-Oxepin-2(3H)-ylideneacetyl-CoA (R09837, EC 5.3.3.18). Catalysed by 2-(1,2-epoxy-1,2-dihydrophenyl)acetyl-CoA isomerase: BLM14_25525.
Step 4: 2-Oxepin-2(3H)-ylideneacetyl-CoA <=> 3-Oxo-5,6-dehydrosuberyl-CoA semialdehyde. 2-Oxepin-2(3H)-ylideneacetyl-CoA + H2O <=> 3-Oxo-5,6-dehydrosuberyl-CoA semialdehyde (R09836, EC 3.3.2.12). Catalysed by oxepin-CoA hydrolase / 3-oxo-5,6-dehydrosuberyl-CoA semialdehyde dehydrogenase: BLM14_25495.
Step 5: 3-Oxo-5,6-dehydrosuberyl-CoA semialdehyde <=> 3-Oxo-5,6-dehydrosuberyl-CoA. 3-Oxo-5,6-dehydrosuberyl-CoA semialdehyde + NADP+ + H2O <=> 3-Oxo-5,6-dehydrosuberyl-CoA + NADPH + H+ (R09820, EC 1.2.1.91). Catalysed by oxepin-CoA hydrolase / 3-oxo-5,6-dehydrosuberyl-CoA semialdehyde dehydrogenase: BLM14_25495.
Step 6: 3-Oxo-5,6-dehydrosuberyl-CoA <=> 5-Carboxy-2-pentenoyl-CoA. 3-Oxo-5,6-dehydrosuberyl-CoA + CoA <=> 5-Carboxy-2-pentenoyl-CoA + Acetyl-CoA (R09839, EC 2.3.1.223). Catalysed by 2-(1,2-epoxy-1,2-dihydrophenyl)acetyl-CoA isomerase: BLM14_25525.
Step 7: 5-Carboxy-2-pentenoyl-CoA <=> (3S)-3-Hydroxyadipyl-CoA. 5-Carboxy-2-pentenoyl-CoA + H2O <=> (3S)-3-Hydroxyadipyl-CoA (R06942, EC 4.2.1.17). Catalysed by enoyl-CoA hydratase: BLM14_15510; 3-hydroxyacyl-CoA dehydrogenase / enoyl-CoA hydratase / 3-hydroxybutyryl-CoA epimerase: BLM14_15070.
Step 8: (3S)-3-Hydroxyadipyl-CoA <=> 3-Oxoadipyl-CoA. (3S)-3-Hydroxyadipyl-CoA + NAD+ <=> 3-Oxoadipyl-CoA + NADH + H+ (R06941, EC 1.1.1.157, 1.1.1.35). Catalysed by 3-hydroxybutyryl-CoA dehydrogenase: BLM14_02255; 3-hydroxyacyl-CoA dehydrogenase / enoyl-CoA hydratase / 3-hydroxybutyryl-CoA epimerase: BLM14_15070.
Step 9: 3-Oxoadipyl-CoA <=> Succinyl-CoA. Reaction R00829. No gene is listed for this step.

Formaldehyde assimilation, serine pathway (module M00346, partly present):
Step 1: Glycine <=> L-Serine. Reaction R00945 (glyA), as in step 4 of module M00975.
Step 2: L-Serine <=> Hydroxypyruvate. Reaction R00588. No gene is listed for this step.
Step 3: Hydroxypyruvate <=> D-Glycerate. D-Glycerate + NAD+ <=> Hydroxypyruvate + NADH + H+ (R01388, EC 1.1.1.26, 1.1.1.81). Catalysed by glyoxylate reductase: BLM14_15660; glyoxylate/hydroxypyruvate reductase: BLM14_15410, BLM14_20645, BLM14_29335.
Step 4: D-Glycerate <=> 2-Phospho-D-glycerate. D-Glycerate + ATP <=> 2-Phospho-D-glycerate + ADP (R08572, EC 2.7.1.165). Catalysed by glycerate 2-kinase: BLM14_14500.
Step 5: 2-Phospho-D-glycerate <=> Phosphoenolpyruvate. Reaction R00658 (BLM14_08390), as in step 9 of module M00001.
Step 6: Phosphoenolpyruvate <=> Oxaloacetate. Reaction R00345. No gene is listed for this step.
Step 7: Oxaloacetate <=> (S)-Malate. Reaction R00342 (BLM14_19195), as in step 10 of module M00009.
Step 8: (S)-Malate <=> L-Malyl-CoA. ATP + (S)-Malate + CoA <=> ADP + Orthophosphate + L-Malyl-CoA (R01256, EC 6.2.1.9). Catalysed by malate-CoA ligase subunit alpha: BLM14_27160; malate-CoA ligase subunit beta: BLM14_27155.
Step 9: L-Malyl-CoA <=> Glyoxylate. Reaction R00473 (BLM14_27150), as in step 5 of module M00012.
Step 10: Glyoxylate <=> Glycine. Reaction R00588. No gene is listed for this step.

Leucine degradation, leucine => acetoacetate + acetyl-CoA (module M00036, partly present):
Step 1: L-Leucine <=> 4-Methyl-2-oxopentanoate. L-Leucine + 2-Oxoglutarate <=> 4-Methyl-2-oxopentanoate + L-Glutamate (R01090, EC 2.6.1.42). Catalysed by branched-chain amino acid aminotransferase: BLM14_04065, BLM14_12665, BLM14_26320.
Step 2: 4-Methyl-2-oxopentanoate + Enzyme N6-(lipoyl)lysine => [Dihydrolipoyllysine-residue (2-methylpropanoyl)transferase] S-(3-methylbutanoyl)dihydrolipoyllysine. 4-Methyl-2-oxopentanoate + Thiamin diphosphate <=> 3-Methyl-1-hydroxybutyl-ThPP + CO2 (R07601, EC 1.2.4.4). Catalysed by 2-oxoisovalerate dehydrogenase E1 component subunit alpha: BLM14_07840; 2-oxoisovalerate dehydrogenase E1 component subunit beta: BLM14_07845. Then: 3-Methyl-1-hydroxybutyl-ThPP + Enzyme N6-(lipoyl)lysine <=> [Dihydrolipoyllysine-residue (2-methylpropanoyl)transferase] S-(3-methylbutanoyl)dihydrolipoyllysine + Thiamin diphosphate (R07602, EC 1.2.4.4). Catalysed by 2-oxoisovalerate dehydrogenase E1 component subunit alpha: BLM14_07840; 2-oxoisovalerate dehydrogenase E1 component subunit beta: BLM14_07845.
Step 3: [Dihydrolipoyllysine-residue (2-methylpropanoyl)transferase] S-(3-methylbutanoyl)dihydrolipoyllysine <=> 3-Methylbutanoyl-CoA + Enzyme N6-(dihydrolipoyl)lysine. 3-Methylbutanoyl-CoA + Enzyme N6-(dihydrolipoyl)lysine <=> CoA + [Dihydrolipoyllysine-residue (2-methylpropanoyl)transferase] S-(3-methylbutanoyl)dihydrolipoyllysine (R04097, EC 2.3.1.168). Catalysed by 2-oxoisovalerate dehydrogenase E2 component (dihydrolipoyl transacylase): BLM14_07850.
Step 4: Enzyme N6-(dihydrolipoyl)lysine <=> Enzyme N6-(lipoyl)lysine. Reaction R07618 (BLM14_07855, BLM14_08420, BLM14_19235), as in step 6 of module M00009.
Step 5: From the product of step 3: 3-Methylbutanoyl-CoA <=> 3-Methylcrotonyl-CoA. 3-Methylbutanoyl-CoA + FAD <=> 3-Methylcrotonyl-CoA + FADH2 (R04095, EC 1.3.8.4, 1.3.8.7). Catalysed by acyl-CoA dehydrogenase: BLM14_08030; isovaleryl-CoA dehydrogenase: BLM14_12230.
Step 6: 3-Methylcrotonyl-CoA <=> 3-Methylglutaconyl-CoA. ATP + 3-Methylcrotonyl-CoA + HCO3- <=> ADP + Orthophosphate + 3-Methylglutaconyl-CoA (R04138, EC 6.4.1.4). Catalysed by 3-methylcrotonyl-CoA carboxylase alpha subunit: BLM14_12250; 3-methylcrotonyl-CoA carboxylase beta subunit: BLM14_12245.
Step 7: 3-Methylglutaconyl-CoA <=> (S)-3-Hydroxy-3-methylglutaryl-CoA. Reaction R02085. No gene is listed for this step.
Step 8: (S)-3-Hydroxy-3-methylglutaryl-CoA <=> Acetoacetate. Reaction R01360. No gene is listed for this step.

C5 isoprenoid biosynthesis, non-mevalonate pathway (module M00096, partly present):
Step 1: D-Glyceraldehyde 3-phosphate + Pyruvate <=> 1-Deoxy-D-xylulose 5-phosphate. Pyruvate + D-Glyceraldehyde 3-phosphate <=> 1-Deoxy-D-xylulose 5-phosphate + CO2 (R05636, EC 2.2.1.7). Catalysed by 1-deoxy-D-xylulose-5-phosphate synthase: BLM14_13200.
Step 2: 1-Deoxy-D-xylulose 5-phosphate <=> 2-C-Methyl-D-erythritol 4-phosphate. Reaction R05688. No gene is listed for this step.
Step 3: 2-C-Methyl-D-erythritol 4-phosphate <=> 4-(Cytidine 5'-diphospho)-2-C-methyl-D-erythritol. 2-C-Methyl-D-erythritol 4-phosphate + CTP <=> 4-(Cytidine 5'-diphospho)-2-C-methyl-D-erythritol + Diphosphate (R05633, EC 2.7.7.60). Catalysed by 2-C-methyl-D-erythritol 4-phosphate cytidylyltransferase / 2-C-methyl-D-erythritol 2,4-cyclodiphosphate synthase: ispDF (BLM14_08455).
Step 4: 4-(Cytidine 5'-diphospho)-2-C-methyl-D-erythritol <=> 2-Phospho-4-(cytidine 5'-diphospho)-2-C-methyl-D-erythritol. 4-(Cytidine 5'-diphospho)-2-C-methyl-D-erythritol + ATP <=> 2-Phospho-4-(cytidine 5'-diphospho)-2-C-methyl-D-erythritol + ADP (R05634, EC 2.7.1.148). Catalysed by 4-diphosphocytidyl-2-C-methyl-D-erythritol kinase: BLM14_13350.
Step 5: 2-Phospho-4-(cytidine 5'-diphospho)-2-C-methyl-D-erythritol <=> 2-C-Methyl-D-erythritol 2,4-cyclodiphosphate. 2-Phospho-4-(cytidine 5'-diphospho)-2-C-methyl-D-erythritol <=> 2-C-Methyl-D-erythritol 2,4-cyclodiphosphate + CMP (R05637, EC 4.6.1.12). Catalysed by 2-C-methyl-D-erythritol 4-phosphate cytidylyltransferase / 2-C-methyl-D-erythritol 2,4-cyclodiphosphate synthase: ispDF.
Step 6: 2-C-Methyl-D-erythritol 2,4-cyclodiphosphate <=> 1-Hydroxy-2-methyl-2-butenyl 4-diphosphate. 2-C-Methyl-D-erythritol 2,4-cyclodiphosphate + 2 Reduced ferredoxin <=> 1-Hydroxy-2-methyl-2-butenyl 4-diphosphate + H2O + 2 Oxidized ferredoxin (R08689, EC 1.17.7.1). Catalysed by (E)-4-hydroxy-3-methylbut-2-enyl-diphosphate synthase: BLM14_00735. Alternatively: 1-Hydroxy-2-methyl-2-butenyl 4-diphosphate + H2O + Oxidized flavodoxin <=> 2-C-Methyl-D-erythritol 2,4-cyclodiphosphate + Reduced flavodoxin (R10859, EC 1.17.7.3). Catalysed by (E)-4-hydroxy-3-methylbut-2-enyl-diphosphate synthase: BLM14_00735.
Step 7: 1-Hydroxy-2-methyl-2-butenyl 4-diphosphate <=> Isopentenyl diphosphate. 1-Hydroxy-2-methyl-2-butenyl 4-diphosphate + 2 Reduced ferredoxin + 2 H+ <=> Isopentenyl diphosphate + 2 Oxidized ferredoxin + H2O (R05884, EC 1.17.7.4). Catalysed by 4-hydroxy-3-methylbut-2-en-1-yl diphosphate reductase: BLM14_13135.
Step 8: Isopentenyl diphosphate <=> Dimethylallyl diphosphate. Reaction R01123. No gene is listed for this step.

Lysine degradation, bacteria, L-lysine => glutarate => succinate/acetyl-CoA (module M00957, partly present):
Step 1: L-Lysine <=> 5-Aminopentanamide. Reaction R00449. No gene is listed for this step.
Step 2: 5-Aminopentanamide <=> 5-Aminopentanoate. Reaction R02273. No gene is listed for this step.
Step 3: 5-Aminopentanoate <=> 5-Oxopentanoate. 5-Aminopentanoate + 2-Oxoglutarate <=> 5-Oxopentanoate + L-Glutamate (R02274, EC 2.6.1.48). Catalysed by 4-aminobutyrate aminotransferase / (S)-3-amino-2-methylpropionate transaminase / 5-aminovalerate transaminase: BLM14_26820.
Step 4: 5-Oxopentanoate <=> Glutarate. 5-Oxopentanoate + NAD+ + H2O <=> Glutarate + NADH + H+ (R02401, EC 1.2.1.20). Catalysed by succinate-semialdehyde dehydrogenase / glutarate-semialdehyde dehydrogenase: gabD (BLM14_05695), gabD (BLM14_20665), BLM14_21655, gabD (BLM14_24770), gabD (BLM14_26645), gabD (BLM14_27610).
Step 5: Glutarate + 2-Oxoglutarate <=> (S)-2-Hydroxyglutarate + Succinate. Reaction R12216. No gene is listed for this step.
Step 6: (S)-2-Hydroxyglutarate <=> 2-Oxoglutarate. Reaction R12217. No gene is listed for this step.
Step 7: From the product of step 4: Glutarate <=> Glutaryl-CoA. Glutarate + Succinyl-CoA <=> Glutaryl-CoA + Succinate (R13035, EC 2.8.3.-). Catalysed by glutaryl-CoA transferase: BLM14_04665.
Step 8: Glutaryl-CoA <=> Crotonoyl-CoA. Glutaryl-CoA + Electron-transferring flavoprotein <=> Crotonoyl-CoA + Reduced electron-transferring flavoprotein + CO2 (R02488, EC 1.3.8.6). Catalysed by glutaryl-CoA dehydrogenase: BLM14_13815.
Step 9: Crotonoyl-CoA <=> (S)-3-Hydroxybutanoyl-CoA. Reaction R03026 (BLM14_15510, BLM14_14310, BLM14_17655, BLM14_15070), as in step 26 of module M00087.
Step 10: (S)-3-Hydroxybutanoyl-CoA <=> Acetoacetyl-CoA. Reaction R01975 (BLM14_15070, BLM14_25560), as in step 27 of module M00087.
Step 11: Acetoacetyl-CoA <=> Acetyl-CoA. Reaction R00238 (BLM14_00785, BLM14_12745, BLM14_15075), as in step 28 of module M00087.

Heme biosynthesis, bacteria, glutamyl-tRNA => coproporphyrin III => heme (module M00926, partly present):
Step 1: L-Glutamyl-tRNA(Glu) <=> (S)-4-Amino-5-oxopentanoate. Reaction R04109. No gene is listed for this step.
Step 2: (S)-4-Amino-5-oxopentanoate <=> 5-Aminolevulinate. Reaction R02272 (BLM14_22095, BLM14_25625, BLM14_27660), as in step 3 of module M00121.
Step 3: 5-Aminolevulinate <=> Porphobilinogen. Reaction R00036 (BLM14_10900), as in step 2 of module M00868.
Step 4: Porphobilinogen <=> Hydroxymethylbilane. Reaction R00084 (BLM14_19425), as in step 3 of module M00868.
Step 5: Hydroxymethylbilane <=> Uroporphyrinogen III. Reaction R03165 (BLM14_19430), as in step 4 of module M00868.
Step 6: Uroporphyrinogen III <=> Coproporphyrinogen III. Reaction R03197 (BLM14_18885), as in step 5 of module M00868.
Step 7: Coproporphyrinogen III <=> Coproporphyrin III. Coproporphyrinogen III + 3 Oxygen <=> Coproporphyrin III + 3 Hydrogen peroxide (R04178, EC 1.3.3.15). Catalysed by protoporphyrinogen/coproporphyrinogen III oxidase: BLM14_27685, BLM14_27720.
Step 8: Coproporphyrin III <=> Fe-coproporphyrin III. Fe-coproporphyrin III + 2 H+ <=> Coproporphyrin III + Fe2+ (R11329, EC 4.99.1.9). Catalysed by protoporphyrin/coproporphyrin ferrochelatase: BLM14_02980.
Step 9: Fe-coproporphyrin III <=> Heme. Reaction R11522. No gene is listed for this step.

De novo pyrimidine biosynthesis, glutamine (+ PRPP) => UMP (module M00051, partly present):
Step 1: L-Glutamine <=> Carbamoyl phosphate. 2 ATP + L-Glutamine + HCO3- + H2O <=> 2 ADP + Orthophosphate + L-Glutamate + Carbamoyl phosphate (R00575, EC 6.3.5.5). Catalysed by carbamoyl-phosphate synthase large subunit: BLM14_04275; carbamoyl-phosphate synthase small subunit: BLM14_04315.
Step 2: Carbamoyl phosphate <=> N-Carbamoyl-L-aspartate. Carbamoyl phosphate + L-Aspartate <=> Orthophosphate + N-Carbamoyl-L-aspartate (R01397, EC 2.1.3.2). Catalysed by aspartate carbamoyltransferase catalytic subunit: BLM14_10200.
Step 3: N-Carbamoyl-L-aspartate <=> (S)-Dihydroorotate. (S)-Dihydroorotate + H2O <=> N-Carbamoyl-L-aspartate (R01993, EC 3.5.2.3). Catalysed by dihydroorotase: BLM14_10205, BLM14_11530, BLM14_30195.
Step 4: (S)-Dihydroorotate <=> Orotate. (S)-Dihydroorotate + Quinone <=> Orotate + Hydroquinone (R01868, EC 1.3.5.2). Catalysed by dihydroorotate dehydrogenase: BLM14_14955.
Step 5: Orotate + 5-Phospho-alpha-D-ribose 1-diphosphate <=> Orotidine 5'-phosphate. Orotidine 5'-phosphate + Diphosphate <=> Orotate + 5-Phospho-alpha-D-ribose 1-diphosphate (R01870, EC 2.4.2.10). Catalysed by orotate phosphoribosyltransferase: BLM14_11640.
Step 6: Orotidine 5'-phosphate <=> UMP. Orotidine 5'-phosphate <=> UMP + CO2 (R00965, EC 4.1.1.23). Catalysed by orotidine-5'-phosphate decarboxylase: BLM14_18545.

Tyrosine degradation, tyrosine => homogentisate (module M00044, partly present):
Step 1: L-Tyrosine <=> 3-(4-Hydroxyphenyl)pyruvate. L-Tyrosine + 2-Oxoglutarate <=> 3-(4-Hydroxyphenyl)pyruvate + L-Glutamate (R00734, EC 2.6.1.1, 2.6.1.9). Catalysed by aspartate aminotransferase: BLM14_04240, BLM14_22935, BLM14_26355; histidinol-phosphate aminotransferase: BLM14_02150, BLM14_12205, BLM14_28715.
Step 2: 3-(4-Hydroxyphenyl)pyruvate <=> Homogentisate. 3-(4-Hydroxyphenyl)pyruvate + Oxygen <=> Homogentisate + CO2 (R02521, EC 1.13.11.27). Catalysed by 4-hydroxyphenylpyruvate dioxygenase: BLM14_29015.
Step 3: Homogentisate <=> 4-Maleylacetoacetate. Homogentisate + Oxygen <=> 4-Maleylacetoacetate (R02519, EC 1.13.11.5). Catalysed by homogentisate 1,2-dioxygenase: BLM14_28990.
Step 4: 4-Maleylacetoacetate <=> 4-Fumarylacetoacetate (R03181, EC 5.2.1.2). Catalysed by maleylacetoacetate isomerase: BLM14_29000.
Step 5: 4-Fumarylacetoacetate <=> Acetoacetate + Fumarate. Acetoacetate + Fumarate <=> 4-Fumarylacetoacetate + H2O (R01364, EC 3.7.1.2). Catalysed by fumarylacetoacetate (FAA) hydrolase: BLM14_28995.

Ubiquinone biosynthesis, prokaryotes, chorismate (+ polyprenyl-PP) => ubiquinol (module M00117, partly present):
Step 1: Chorismate <=> 4-Hydroxybenzoate. Reaction R01302. No gene is listed for this step.
Step 2: 4-Hydroxybenzoate + all-trans-Polyprenyl diphosphate <=> 4-Hydroxy-3-polyprenylbenzoate. all-trans-Polyprenyl diphosphate + 4-Hydroxybenzoate <=> 4-Hydroxy-3-polyprenylbenzoate + Diphosphate (R05000, EC 2.5.1.39). Catalysed by 4-hydroxybenzoate polyprenyltransferase: BLM14_13285.
Step 3: 4-Hydroxy-3-polyprenylbenzoate <=> 2-Polyprenylphenol. Reaction R04985. No gene is listed for this step.
Step 4: 2-Polyprenylphenol <=> 2-Polyprenyl-6-hydroxyphenol. Reaction R08768. No gene is listed for this step.
Step 5: 2-Polyprenyl-6-hydroxyphenol <=> 2-Polyprenyl-6-methoxyphenol. 2-Polyprenyl-6-hydroxyphenol + S-Adenosyl-L-methionine <=> 2-Polyprenyl-6-methoxyphenol + S-Adenosyl-L-homocysteine (R08769, EC 2.1.1.222). Catalysed by 2-polyprenyl-6-hydroxyphenyl methylase / 3-demethylubiquinone-9 3-methyltransferase: BLM14_02490.
Step 6: 2-Polyprenyl-6-methoxyphenol <=> 2-Methoxy-6-all-trans-polyprenyl-1,4-benzoquinol. 2-Polyprenyl-6-methoxyphenol + Oxygen <=> 2-Methoxy-6-all-trans-polyprenyl-1,4-benzoquinol + H2O (R12658, EC 1.14.13.-). Catalysed by 2-octaprenyl-6-methoxyphenol hydroxylase: BLM14_08955, BLM14_19350.
Step 7: 2-Methoxy-6-all-trans-polyprenyl-1,4-benzoquinol <=> 5-Methoxy-2-methyl-3-(all-trans-polyprenyl)benzene-1,4-diol. S-Adenosyl-L-methionine + 2-Methoxy-6-all-trans-polyprenyl-1,4-benzoquinol <=> S-Adenosyl-L-homocysteine + 5-Methoxy-2-methyl-3-(all-trans-polyprenyl)benzene-1,4-diol (R09737, EC 2.1.1.201). Catalysed by demethylmenaquinone methyltransferase / 2-methoxy-6-polyprenyl-1,4-benzoquinol methylase: BLM14_17015.
Step 8: 5-Methoxy-2-methyl-3-(all-trans-polyprenyl)benzene-1,4-diol <=> 3-Demethylubiquinol. Reaction R12067. No gene is listed for this step.
Step 9: 3-Demethylubiquinol <=> Ubiquinol. S-Adenosyl-L-methionine + 3-Demethylubiquinol <=> S-Adenosyl-L-homocysteine + Ubiquinol (R12657, EC 2.1.1.64). Catalysed by 2-polyprenyl-6-hydroxyphenyl methylase / 3-demethylubiquinone-9 3-methyltransferase: BLM14_02490.

Pyridoxal phosphate biosynthesis, erythrose-4P => pyridoxal-P (module M00124, partly present):
Step 1: D-Erythrose 4-phosphate <=> 4-Phospho-D-erythronate. Reaction R01825. No gene is listed for this step.
Step 2: 4-Phospho-D-erythronate <=> 2-Oxo-3-hydroxy-4-phosphobutanoate. Reaction R04210. No gene is listed for this step.
Step 3: 2-Oxo-3-hydroxy-4-phosphobutanoate <=> O-Phospho-4-hydroxy-L-threonine. O-Phospho-4-hydroxy-L-threonine + 2-Oxoglutarate <=> 2-Oxo-3-hydroxy-4-phosphobutanoate + L-Glutamate (R05085, EC 2.6.1.52). Catalysed by phosphoserine aminotransferase: BLM14_01655.
Step 4: O-Phospho-4-hydroxy-L-threonine <=> 2-Amino-3-oxo-4-phosphonooxybutyrate. O-Phospho-4-hydroxy-L-threonine + NAD+ <=> 2-Amino-3-oxo-4-phosphonooxybutyrate + NADH + H+ (R05681, EC 1.1.1.262). Catalysed by 4-hydroxythreonine-4-phosphate dehydrogenase: BLM14_11305.
Step 5: 2-Amino-3-oxo-4-phosphonooxybutyrate <=> 3-Amino-2-oxopropyl phosphate. 2-Amino-3-oxo-4-phosphonooxybutyrate <=> 3-Amino-2-oxopropyl phosphate + CO2 (R07406, EC 1.1.1.262). Catalysed by 4-hydroxythreonine-4-phosphate dehydrogenase: BLM14_11305.
Step 6: 3-Amino-2-oxopropyl phosphate <=> Pyridoxine phosphate. 3-Amino-2-oxopropyl phosphate + 1-Deoxy-D-xylulose 5-phosphate <=> Pyridoxine phosphate + Orthophosphate + 2 H2O (R05838, EC 2.6.99.2). Catalysed by pyridoxine 5-phosphate synthase: BLM14_05165.
Step 7: Pyridoxine phosphate <=> Pyridoxal phosphate. Pyridoxine phosphate + Oxygen <=> Hydrogen peroxide + Pyridoxal phosphate (R00278, EC 1.4.3.5). Catalysed by pyridoxamine 5'-phosphate oxidase: BLM14_13260.

NAD biosynthesis, tryptophan => quinolinate => NAD (module M00912, partly present):
Step 1: L-Tryptophan <=> L-Formylkynurenine. L-Tryptophan + Oxygen <=> L-Formylkynurenine (R00678, EC 1.13.11.11). Catalysed by tryptophan 2,3-dioxygenase: BLM14_30080.
Step 2: L-Formylkynurenine <=> L-Kynurenine. Reaction R01959. No gene is listed for this step.
Step 3: L-Kynurenine <=> 3-Hydroxy-L-kynurenine. Reaction R01960. No gene is listed for this step.
Step 4: 3-Hydroxy-L-kynurenine <=> 3-Hydroxyanthranilate. 3-Hydroxy-L-kynurenine + H2O <=> 3-Hydroxyanthranilate + L-Alanine (R02668, EC 3.7.1.3). Catalysed by kynureninase: BLM14_30075.
Step 5: 3-Hydroxyanthranilate <=> 2-Amino-3-carboxymuconate semialdehyde. Reaction R02665. No gene is listed for this step.
Step 6: 2-Amino-3-carboxymuconate semialdehyde <=> Quinolinate. Quinolinate + H2O <=> 2-Amino-3-carboxymuconate semialdehyde (R04293). Non-enzymatic.
Step 7: Quinolinate <=> Nicotinate D-ribonucleotide. Reaction R03348 (BLM14_11575), as in step 3 of module M00115.
Step 8: Nicotinate D-ribonucleotide <=> Deamino-NAD+. Reaction R03005 (BLM14_00610), as in step 4 of module M00115.
Step 9: Deamino-NAD+ <=> NAD+. Reaction R00189 (BLM14_06195, BLM14_14555), as in step 5 of module M00115.

Thiamine biosynthesis, prokaryotes, AIR (+ DXP/glycine) => TMP/TPP (module M00895, partly present):
Step 1: Sulfur-carrier protein <=> Adenylyl-[sulfur-carrier protein]. Reaction R07459. No gene is listed for this step.
Step 2: Adenylyl-[sulfur-carrier protein] <=> Thiocarboxy-[sulfur-carrier protein]. Reaction R07461. No gene is listed for this step.
Step 3: New starting compound: Glycine <=> Iminoglycine. Glycine + Oxygen <=> Iminoglycine + Hydrogen peroxide (R07463, EC 1.4.3.19). Catalysed by glycine oxidase: BLM14_05230.
Step 4: 1-Deoxy-D-xylulose 5-phosphate + Iminoglycine + Thiocarboxy-[sulfur-carrier protein] <=> 2-[(2R,5Z)-2-Carboxy-4-methylthiazol-5(2H)-ylidene]ethyl phosphate. 1-Deoxy-D-xylulose 5-phosphate + Iminoglycine + Thiocarboxy-[sulfur-carrier protein] <=> 2-[(2R,5Z)-2-Carboxy-4-methylthiazol-5(2H)-ylidene]ethyl phosphate + Sulfur-carrier protein + 2 H2O (R10247, EC 2.8.1.10). Catalysed by thiazole synthase: BLM14_05240.
Step 5: 2-[(2R,5Z)-2-Carboxy-4-methylthiazol-5(2H)-ylidene]ethyl phosphate <=> 2-(2-Carboxy-4-methylthiazol-5-yl)ethyl phosphate. Reaction R09977. No gene is listed for this step.
Step 6: New starting compound: Aminoimidazole ribotide <=> 4-Amino-2-methyl-5-(phosphooxymethyl)pyrimidine. Aminoimidazole ribotide + S-Adenosyl-L-methionine <=> 4-Amino-2-methyl-5-(phosphooxymethyl)pyrimidine + 5'-Deoxyadenosine + L-Methionine + Formate + CO (R03472, EC 4.1.99.17). Catalysed by phosphomethylpyrimidine synthase: BLM14_05225.
Step 7: 4-Amino-2-methyl-5-(phosphooxymethyl)pyrimidine <=> 4-Amino-5-hydroxymethyl-2-methylpyrimidine diphosphate. ATP + 4-Amino-2-methyl-5-(phosphooxymethyl)pyrimidine <=> ADP + 4-Amino-5-hydroxymethyl-2-methylpyrimidine diphosphate (R04509, EC 2.7.4.7). Catalysed by hydroxymethylpyrimidine/phosphomethylpyrimidine kinase: BLM14_16380.
Step 8: 4-Amino-5-hydroxymethyl-2-methylpyrimidine diphosphate + 2-(2-Carboxy-4-methylthiazol-5-yl)ethyl phosphate <=> Thiamin monophosphate. 4-Amino-5-hydroxymethyl-2-methylpyrimidine diphosphate + 2-(2-Carboxy-4-methylthiazol-5-yl)ethyl phosphate <=> Thiamin monophosphate + Diphosphate + CO2 (R10712, EC 2.5.1.3). Catalysed by thiamine-phosphate pyrophosphorylase: BLM14_01545, BLM14_16385.
Step 9: Thiamin monophosphate <=> Thiamin diphosphate. Reaction R00617. No gene is listed for this step.

Methylcitrate cycle (module M00982, partly present):
Step 1: Oxaloacetate + Propanoyl-CoA <=> 2-Methylcitrate. Reaction R00931. No gene is listed for this step.
Step 2: 2-Methylcitrate <=> 2-Methyl-trans-aconitate. Reaction R11263. No gene is listed for this step.
Step 3: 2-Methyl-trans-aconitate <=> (Z)-But-2-ene-1,2,3-tricarboxylate. Reaction R11264. No gene is listed for this step.
Step 4: (Z)-But-2-ene-1,2,3-tricarboxylate <=> (2S,3R)-3-Hydroxybutane-1,2,3-tricarboxylate. (2S,3R)-3-Hydroxybutane-1,2,3-tricarboxylate <=> (Z)-But-2-ene-1,2,3-tricarboxylate + H2O (R04425, EC 4.2.1.99). Catalysed by aconitate hydratase A / 2-methylisocitrate dehydratase: BLM14_19120.
Step 5: (2S,3R)-3-Hydroxybutane-1,2,3-tricarboxylate <=> Succinate. (2S,3R)-3-Hydroxybutane-1,2,3-tricarboxylate <=> Pyruvate + Succinate (R00409, EC 4.1.3.30). Catalysed by isocitrate/methylisocitrate lyase: BLM14_14285.
Step 6: Succinate <=> Fumarate. Reaction R02164 (BLM14_19325, BLM14_19330, BLM14_19315, BLM14_19320), as in step 8 of module M00009.
Step 7: Fumarate <=> (S)-Malate. Reaction R01082 (BLM14_14050), as in step 9 of module M00009.
Step 8: (S)-Malate <=> Oxaloacetate. Reaction R00342 (BLM14_19195), as in step 10 of module M00009.

GABA (gamma-Aminobutyrate) shunt (module M00027, partly present):
Step 1: L-Glutamate <=> 4-Aminobutanoate. Reaction R00261. No gene is listed for this step.
Step 2: 4-Aminobutanoate <=> Succinate semialdehyde. 4-Aminobutanoate + 2-Oxoglutarate <=> Succinate semialdehyde + L-Glutamate (R01648, EC 2.6.1.19). Catalysed by 4-aminobutyrate aminotransferase / (S)-3-amino-2-methylpropionate transaminase / 5-aminovalerate transaminase: BLM14_26820. Alternatively: 4-Aminobutanoate + Pyruvate <=> Succinate semialdehyde + L-Alanine (R10178, EC 2.6.1.96). Catalysed by 4-aminobutyrate---pyruvate transaminase: BLM14_13005, BLM14_29360.
Step 3: Succinate semialdehyde <=> Succinate. Succinate semialdehyde + NAD+ + H2O <=> Succinate + NADH + H+ (R00713, EC 1.2.1.16). Catalysed by succinate-semialdehyde dehydrogenase / glutarate-semialdehyde dehydrogenase: gabD, BLM14_21655. Alternatively: Succinate semialdehyde + NADP+ + H2O <=> Succinate + NADPH + H+ (R00714, EC 1.2.1.16, 1.2.1.79). Catalysed by succinate-semialdehyde dehydrogenase / glutarate-semialdehyde dehydrogenase: gabD, BLM14_21655.

Assimilatory sulfate reduction, sulfate => H2S (module M00176, partly present):
Step 1: Sulfate <=> Adenylyl sulfate. ATP + Sulfate <=> Diphosphate + Adenylyl sulfate (R00529, EC 2.7.7.4). Catalysed by bifunctional enzyme CysN/CysC: BLM14_12880; sulfate adenylyltransferase subunit 2: BLM14_12885.
Step 2: Adenylyl sulfate <=> 3'-Phosphoadenylyl sulfate. ATP + Adenylyl sulfate <=> ADP + 3'-Phosphoadenylyl sulfate (R00509, EC 2.7.1.25). Catalysed by bifunctional enzyme CysN/CysC: BLM14_12880.
Step 3: 3'-Phosphoadenylyl sulfate <=> Sulfite. Thioredoxin + 3'-Phosphoadenylyl sulfate <=> Thioredoxin disulfide + Sulfite + Adenosine 3',5'-bisphosphate (R02021, EC 1.8.4.8). Catalysed by phosphoadenosine phosphosulfate reductase: BLM14_17915.
Step 4: Sulfite <=> Hydrogen sulfide. Hydrogen sulfide + 3 NADP+ + 3 H2O <=> Sulfite + 3 NADPH + 3 H+ (R00858, EC 1.8.1.2). Catalysed by sulfite reductase (NADPH) hemoprotein beta-component: BLM14_17920.

Proline metabolism (module M00972, partly present):
Step 1: L-Ornithine <=> L-Glutamate 5-semialdehyde. L-Ornithine + 2-Oxoglutarate <=> L-Glutamate 5-semialdehyde + L-Glutamate (R00667, EC 2.6.1.13). Catalysed by ornithine--oxo-acid transaminase: BLM14_08075.
